Folate metabolism in Clostridium perfringens B str ATCC 3626
Subsystem of AGORA2 Clostridium perfringens B str ATCC 3626, a genome-scale metabolic model of Clostridium perfringens B str ATCC 3626, version 2.01. It holds 27 reactions and 32 genes.

1. 4-amino-4-deoxychorismate synthase, EC 2.6.1.85
   chorismate + L-glutamine -> 4-amino-4-deoxychorismate + L-glutamate  (cytosol)
   Genes: AC1_RS10410 or AC1_RS10415
   MetaNetX MNXR30623

2. 4-aminobenzoate synthase, EC 4.1.3.38
   4-amino-4-deoxychorismate -> 4-Aminobenzoate + H+ + Pyruvate  (cytosol)
   Genes: AC1_RS10420
   MetaNetX MNXR467

3. dihydropteroate synthase, EC 2.5.1.15
   2-Amino-4-hydroxy-6-hydroxymethyl-7,8-dihydropteridine + 4-Aminobenzoate -> Dihydropteroate + H2O  (cytosol)
   Genes: (WP_003458532.1 or AC1_RS10435) or WP_003457025.1
   MetaNetX MNXR1587

4. dihydrofolate synthase, EC 6.3.2.12
   ATP + Dihydropteroate + L-glutamate -> ADP + 7,8-Dihydrofolate + H+ + phosphate  (cytosol)
   Genes: AC1_RS00145 and AC1_RS00145
   MetaNetX MNXR32670

5. dihydrofolate reductase, EC 1.5.1.3
   7,8-Dihydrofolate + NADP+ <-> Folate + NADPH  (cytosol)
   Genes: AC1_RS09490
   MetaNetX MNXR2269

6. Dihydrofolate Reductase, EC 1.5.1.3
   7,8-Dihydrofolate + H+ + NADPH <-> NADP+ + 5,6,7,8-Tetrahydrofolate  (cytosol)
   Genes: AC1_RS09490
   Rhea 15012; KEGG R00939; MetaNetX MNXR97401

7. 5-Formyltetrahydrofolate:L-glutamate N-formiminotransferase
   5-formyltetrahydrofolate(2-) + L-glutamate <-> H+ + N-Formyl-L-glutamate + 5,6,7,8-Tetrahydrofolate  (cytosol)
   Genes: AC1_RS10040 or AC1_RS14030 or WP_003459841.1 or WP_003458508.1

8. TetrahydrofolateL-glutamate gamma-ligase (ADP-forming), EC 6.3.2.17
   ATP + L-glutamate + 5,6,7,8-Tetrahydrofolate -> ADP + H+ + phosphate + Tetrahydrofolyl-[Glu](2)  (cytosol)
   Genes: AC1_RS00145 and AC1_RS00145
   MetaNetX MNXR82872

9. Formate-Tetrahydrofolate Ligase, EC 6.3.2.17
   ATP + Formate + 5,6,7,8-Tetrahydrofolate -> 10-Formyltetrahydrofolate + ADP + phosphate  (cytosol)
   Genes: AC1_RS12695 or I6G60_RS02685 [WP_003459368.1]
   MetaNetX MNXR2319

10. Folylpolyglutamate Synthetase (10Fthf), EC 6.3.2.17
   10-Formyltetrahydrofolate + ATP + 4 L-glutamate -> 10-formyltetrahydrofolate-[Glu](5) + ADP + 3 H2O + H+ + phosphate  (cytosol)
   Genes: AC1_RS00145 and AC1_RS00145
   MetaNetX MNXR81305

11. Methenyltetrahydrofolate Cyclohydrolase, EC 3.5.4.9
   H2O + 5,10-Methenyltetrahydrofolate <-> 10-Formyltetrahydrofolate + H+  (cytosol)
   Genes: (AC1_RS12695 or I6G60_RS02685 [WP_003459368.1]) or ((WP_042266795.1 or AC1_RS10940) and AC1_RS10940)
   Rhea 23703; KEGG R01655; MetaNetX MNXR101748

12. Glutamate formiminotransferase (EC 2.1.2.5) @ Glutamate formyltransferase
   5-Formiminotetrahydrofolate + L-glutamate <-> N-Formimidoyl-L-glutamate + H+ + 5,6,7,8-Tetrahydrofolate  (cytosol)
   Genes: WP_003458508.1 or WP_003459841.1 or AC1_RS14030 or AC1_RS10040
   MetaNetX MNXR32839

13. Glycine Cleavage System, EC 2.1.2.10
   Glycine + NAD+ + 5,6,7,8-Tetrahydrofolate -> CO2 + 5,10-Methylenetetrahydrofolate + NADH + Ammonium  (cytosol)
   Genes: WP_003457075.1 or AC1_RS06495
   MetaNetX MNXR83036

14. Methylenetetrahydrofolate Dehydrogenase (NADP), EC 1.5.1.5
   5,10-Methylenetetrahydrofolate + NADP+ <-> 5,10-Methenyltetrahydrofolate + NADPH  (cytosol)
   Genes: (AC1_RS10940 or WP_042266795.1) and AC1_RS10940
   Rhea 22815; KEGG R01220; MetaNetX MNXR101749

15. aminomethyltransferase
   5-formyltetrahydrofolate(2-) + H+ <-> H2O + 5,10-Methenyltetrahydrofolate  (cytosol)
   Genes: WP_003457075.1 or AC1_RS06495
   MetaNetX MNXR2272

16. Formiminotetrahydrofolate Cyclodeaminase (Ec 4.3.1.4), EC 3.2.1.18
   5-Formiminotetrahydrofolate + 2 H+ <-> 5,10-Methenyltetrahydrofolate + Ammonium  (cytosol)
   Genes: AC1_RS15040
   MetaNetX MNXR82885

17. rxn03005
   N2-Formyl-N1-(5-phospho-D-ribosyl)glycinamide + 2 H+ + 5,6,7,8-Tetrahydrofolate <-> N1-(5-Phospho-D-ribosyl)glycinamide + H2O + 5,10-Methenyltetrahydrofolate  (cytosol)
   Genes: AC1_RS06495 or WP_003457075.1

18. dihydropteroate synthase, EC 2.5.1.15
   2-Amino-4-hydroxy-6-hydroxymethyl-7,8-dihydropteridine diphosphate + 4-Aminobenzoate -> Dihydropteroate + Diphosphate  (cytosol)
   Genes: (AC1_RS10435 or WP_003458532.1) or WP_003457025.1
   MetaNetX MNXR69004

19. alkaline phosphatase (Dihydroneopterin), EC 3.1.3.1
   7,8-dihydroneopterin 3-triphosphate(4-) + 3 H2O -> Dihydroneopterin + 2 H+ + 3 phosphate  (cytosol)
   Genes: (WP_011590862.1 or I6G60_RS14100 [WP_003455400.1] or WP_003457247.1 or WP_003457095.1 or I6G60_RS07290 [WP_003449611.1] or WP_042265970.1) or AC1_RS10430
   MetaNetX MNXR603

20. dihydroneopterin aldolase, EC 4.1.2.25
   Dihydroneopterin -> 2-Amino-4-hydroxy-6-hydroxymethyl-7,8-dihydropteridine + glycolaldehyde  (cytosol)
   Genes: AC1_RS10440
   MetaNetX MNXR1567

21. 2-amino-4-hydroxy-6-hydroxymethyldihydropteridine diphosphokinase, EC 2.7.6.3
   2-Amino-4-hydroxy-6-hydroxymethyl-7,8-dihydropteridine + ATP -> 2-Amino-4-hydroxy-6-hydroxymethyl-7,8-dihydropteridine diphosphate + AMP + H+  (cytosol)
   Genes: AC1_RS10440 or WP_003458575.1
   MetaNetX MNXR55638

22. Meso-diaminopimelate D-dehydrogenase, EC 1.4.1.16
   meso-2,6-Diaminoheptanedioate + H2O + NADP+ <-> H+ + L-2-Amino-6-oxopimelate + NADPH + Ammonium  (cytosol)
   Genes: WP_003456063.1
   MetaNetX MNXR93769

23. 5-Formethyltetrahydrofolate Cyclo-Ligase, EC 6.3.3.2
   5-formyltetrahydrofolate(2-) + ATP -> ADP + 5,10-Methenyltetrahydrofolate + phosphate  (cytosol)
   Genes: AC1_RS08680 or WP_003457887.1
   Rhea 10491; KEGG R02301; MetaNetX MNXR99668

24. GTP 7, 8-8, 9-Dihydrolase, EC 3.5.4.16
   GTP + H2O -> Formamidopyrimidine nucleoside triphosphate  (cytosol)
   Genes: AC1_RS10425
   MetaNetX MNXR2834

25. Formamidopyrimidine Nucleoside Triphosphate 7, 8-8, 9-Dihydrolase, EC 3.5.4.16
   Formamidopyrimidine nucleoside triphosphate + H2O -> 2,5-Diaminopyrimidine nucleoside triphosphate + Formate + H+  (cytosol)
   Genes: AC1_RS10425
   MetaNetX MNXR85297

26. GTP 7, 8-8, 9-Dihydrolase, EC 3.5.4.16
   2,5-Diaminopyrimidine nucleoside triphosphate -> 2,5-Diamino-6-(5-triphosphoryl-3,4-trihydroxy-2-oxopentyl)- amino-4-oxopyrimidine  (cytosol)
   Genes: AC1_RS10425
   MetaNetX MNXR74388

27. 2-Amino-4-Hydroxy-6- (Erythro-1, 2, 3-Trihydroxypropyl) Dihydropteridine Triphosphate 7, 8-8, 9-Dihydrolase, EC 3.5.4.16
   7,8-dihydroneopterin 3-triphosphate(4-) + H2O -> 2,5-Diamino-6-(5-triphosphoryl-3,4-trihydroxy-2-oxopentyl)- amino-4-oxopyrimidine  (cytosol)
   Genes: AC1_RS10425
   MetaNetX MNXR74304